One subsystem of Path2Models BMID000000142441, a genome-scale metabolic model of Pseudomonas aeruginosa M18: 17 reactions and 45 genes.
The model assigns no subsystems; reactions are grouped by the KEGG pathway of their KEGG reaction, so a group may be only a fragment of its pathway. Arrows are two-way because the pipeline did not curate directions.

- H(+) + crotonoyl-CoA(4-) + FADH2 <=> H(+) + butanoyl-CoA + FAD in the intracellular. Butanoyl-CoA:oxygen 2-oxidoreductase (EC 1.3.3.6, 1.3.8.1, 1.3.8.7, 1.3.99.-, 1.3.99.2, 1.3.99.3), encoded by PAM18_2148.
- H(+) + NADH(2-) + crotonoyl-CoA(4-) <=> butanoyl-CoA + NAD(+) in the intracellular. Butanoyl-CoA:(acceptor) 2,3-oxidoreductase (EC 1.3.1.44, 1.3.8.1, 1.3.99.2), encoded by PAM18_2148.
- H(+) + NADH(2-) + acetoacetyl-CoA(4-) <=> (S)-3-hydroxybutanoyl-CoA(4-) + NAD(+) in the intracellular. (S)-3-Hydroxybutanoyl-CoA:NAD+ oxidoreductase (EC 1.1.1.157, 1.1.1.211, 1.1.1.35), encoded by PAM18_1946 or PAM18_3309 or PAM18_1395 or PAM18_3419 or PAM18_5506.
- H2O + crotonoyl-CoA(4-) <=> (S)-3-hydroxybutanoyl-CoA(4-) in the intracellular. (S)-3-Hydroxybutanoyl-CoA hydro-lyase (EC 4.2.1.-, 4.2.1.116, 4.2.1.17, 4.2.1.55), encoded by PAM18_1539 or PAM18_1946 or PAM18_3223 or PAM18_3298 or PAM18_3309.
- (R)-3-hydroxybutanoyl-CoA(4-) <=> (S)-3-hydroxybutanoyl-CoA(4-) in the intracellular. (S)-3-Hydroxybutanoyl-CoA 3-epimerase (EC 5.1.2.3), encoded by PAM18_1946 or PAM18_3309.
- H(+) + acetoacetyl-CoA(4-) + NADPH <=> (S)-3-hydroxybutanoyl-CoA(4-) + NADP(+) in the intracellular. (S)-3-Hydroxybutanoyl-CoA:NADP+ oxidoreductase (EC 1.1.1.157, 1.1.1.35), encoded by PAM18_1395 or PAM18_3419 or PAM18_5506 or PAM18_1946 or PAM18_3309.
- (R)-3-hydroxybutanoate + NAD(+) <=> H(+) + NADH(2-) + acetoacetate in the intracellular. (R)-3-Hydroxybutanoate:NAD+ oxidoreductase (EC 1.1.1.30), encoded by PAM18_3042.
- acetoacetate + acetyl-CoA(4-) <=> (3S)-3-hydroxy-3-methylglutaryl-CoA(5-) in the intracellular. (S)-3-hydroxy-3-methylglutaryl-CoA acetoacetate-lyase (acetyl-CoA-forming) (EC 4.1.3.4), encoded by PAM18_3034.
- acetoacetate + succinyl-CoA(5-) <=> acetoacetyl-CoA(4-) + succinate(2-) in the intracellular. succinyl-CoA:acetoacetate CoA-transferase (EC 2.8.3.5), encoded by PAM18_3045 or PAM18_3046.
- CoA + acetoacetyl-CoA(4-) <=> 2 acetyl-CoA(4-) in the intracellular. Acetyl-CoA:acetyl-CoA C-acetyltransferase (EC 2.3.1.16, 2.3.1.9), encoded by PAM18_1015 or PAM18_1396 or PAM18_1511 or PAM18_2485 or PAM18_3044 or PAM18_3310 or PAM18_4894.
- H(+) + 2-hydroxyglutarate(2-) + acetyl-CoA(4-) <=> acetate + 2-Hydroxyglutaryl-CoA in the intracellular. (E)-Glutaconate CoA-transferase (EC 2.8.3.12), encoded by PAM18_0222 or PAM18_0223.
- CoA + pyruvate <=> acetyl-CoA(4-) + formate in the intracellular. Acetyl-CoA:formate C-acetyltransferase (EC 1.97.1.4, 2.3.1.54), encoded by PAM18_0785 or PAM18_0786 or PAM18_0787 or PAM18_1548 or PAM18_1549 or PAM18_1550 or PAM18_2790 or PAM18_3460 or PAM18_4940 or PAM18_5129 or PAM18_5130.
- H(+) + CO(2) + reduced ferredoxin + acetyl-CoA(4-) <=> CoA + oxidized ferredoxin + pyruvate in the intracellular. pyruvate:ferredoxin 2-oxidoreductase (CoA-acetylating) (EC 1.2.7.-, 1.2.7.1), encoded by PAM18_0785 or PAM18_0786 or PAM18_0787 or PAM18_1548 or PAM18_1549 or PAM18_1550 or PAM18_2790 or PAM18_3460 or PAM18_4940 or PAM18_5129 or PAM18_5130.
- H(+) + 2 pyruvate <=> CO(2) + 2-acetyllactate in the intracellular. pyruvate:pyruvate acetaldehydetransferase (decarboxylating) (EC 2.2.1.6, 4.1.3.18), encoded by PAM18_0757 or PAM18_3009 or PAM18_3714 or PAM18_4802 or PAM18_4803.
- diphosphate(3-) + acetoacetyl-CoA(4-) + AMP <=> CoA + acetoacetate + ATP in the intracellular. Acetoacetate:CoA ligase (AMP-forming) (EC 6.2.1.16), encoded by PAM18_3048.
- succinate(2-) + Ubiquinone <=> Ubiquinol + fumarate(2-) in the intracellular. Succinate:ubiquinone oxidoreductase (EC 1.3.5.1), encoded by PAM18_3463 or PAM18_3464 or PAM18_3465 or PAM18_3466.
- CoA + poly(3-hydroxybutyrate) <=> (R)-3-hydroxybutanoyl-CoA(4-) in the intracellular. R04254 (EC 2.3.1.-), encoded by PAM18_5171 or PAM18_5173.

Subsystem: Butanoate metabolism